Reactions with no subsystem in Komagataella phaffii GS115 (part 57 of 129)
Subsystem of modelPP_Amylase (edkerk/pcSecYeastSpecies), a genome-scale metabolic model of Komagataella phaffii GS115. It holds 18092 reactions and 849 genes.

9497. r_PAS_chr3_0738_subunit_degradation
   989 H2O + 989 ATP + PAS_chr3_0738_subunit -> 989 H+ + 989 Phosphate + 31 L-Glutamine + 79 L-Glutamate + 989 ADP + 16 L-Methionine + 46 L-Serine + 43 L-Alanine + 56 L-Aspartate + 46 Glycine + 31 L-Asparagine + 42 L-Arginine + 3 L-Tryptophan + 23 L-Phenylalanine + 79 L-Lysine + 7 L-Tyrosine + 44 L-Threonine + L-Cysteine + 63 L-Leucine + 11 L-Histidine + 51 L-Valine + 31 L-Proline + 59 L-Isoleucine  (cytoplasm)

9498. r_PAS_chr3_0757_subunit_degradation
   730 H2O + 730 ATP + PAS_chr3_0757_subunit -> 730 H+ + 730 Phosphate + 22 L-Glutamine + 43 L-Glutamate + 730 ADP + 9 L-Methionine + 39 L-Serine + 31 L-Alanine + 31 L-Aspartate + 16 Glycine + 29 L-Asparagine + 17 L-Arginine + 7 L-Tryptophan + 31 L-Phenylalanine + 49 L-Lysine + 30 L-Tyrosine + 34 L-Threonine + 5 L-Cysteine + 84 L-Leucine + 13 L-Histidine + 19 L-Valine + 22 L-Proline + 32 L-Isoleucine  (cytoplasm)

9499. r_PAS_chr3_0782_subunit_degradation
   1030 H2O + 1030 ATP + PAS_chr3_0782_subunit -> 1030 H+ + 1030 Phosphate + 22 L-Glutamine + 53 L-Glutamate + 1030 ADP + 7 L-Methionine + 48 L-Serine + 53 L-Alanine + 49 L-Aspartate + 56 Glycine + 45 L-Asparagine + 32 L-Arginine + 16 L-Tryptophan + 35 L-Phenylalanine + 50 L-Lysine + 16 L-Tyrosine + 65 L-Threonine + 11 L-Cysteine + 83 L-Leucine + 19 L-Histidine + 61 L-Valine + 19 L-Proline + 54 L-Isoleucine  (cytoplasm)

9500. r_PAS_chr3_0785_subunit_degradation
   241 H2O + 241 ATP + PAS_chr3_0785_subunit -> 241 H+ + 241 Phosphate + 13 L-Glutamine + 10 L-Glutamate + 241 ADP + 6 L-Methionine + 22 L-Serine + 11 L-Alanine + 14 L-Aspartate + 9 Glycine + 18 L-Asparagine + 13 L-Arginine + L-Tryptophan + 4 L-Phenylalanine + 23 L-Lysine + 3 L-Tyrosine + 9 L-Threonine + 10 L-Leucine + L-Histidine + 8 L-Valine + 2 L-Proline + 10 L-Isoleucine  (cytoplasm)

9501. r_PAS_chr3_0818_subunit_degradation
   707 H2O + 707 ATP + PAS_chr3_0818_subunit -> 707 H+ + 707 Phosphate + 22 L-Glutamine + 43 L-Glutamate + 707 ADP + 9 L-Methionine + 41 L-Serine + 29 L-Alanine + 29 L-Aspartate + 33 Glycine + 21 L-Asparagine + 28 L-Arginine + 2 L-Tryptophan + 21 L-Phenylalanine + 55 L-Lysine + 11 L-Tyrosine + 31 L-Threonine + 4 L-Cysteine + 49 L-Leucine + 12 L-Histidine + 40 L-Valine + 22 L-Proline + 43 L-Isoleucine  (cytoplasm)

9502. r_PAS_chr3_0846_subunit_degradation
   1292 H2O + 1292 ATP + PAS_chr3_0846_subunit -> 1292 H+ + 1292 Phosphate + 52 L-Glutamine + 76 L-Glutamate + 1292 ADP + 22 L-Methionine + 71 L-Serine + 48 L-Alanine + 59 L-Aspartate + 75 Glycine + 52 L-Asparagine + 57 L-Arginine + 12 L-Tryptophan + 34 L-Phenylalanine + 71 L-Lysine + 58 L-Tyrosine + 39 L-Threonine + 5 L-Cysteine + 80 L-Leucine + 28 L-Histidine + 46 L-Valine + 54 L-Proline + 56 L-Isoleucine  (cytoplasm)

9503. r_PAS_chr3_0903_subunit_degradation
   505 H2O + 505 ATP + PAS_chr3_0903_subunit -> 505 H+ + 505 Phosphate + 20 L-Glutamine + 51 L-Glutamate + 505 ADP + 9 L-Methionine + 25 L-Serine + 21 L-Alanine + 24 L-Aspartate + 17 Glycine + 12 L-Asparagine + 25 L-Arginine + 4 L-Tryptophan + 5 L-Phenylalanine + 53 L-Lysine + 5 L-Tyrosine + 16 L-Threonine + 34 L-Leucine + 5 L-Histidine + 25 L-Valine + 22 L-Proline + 17 L-Isoleucine  (cytoplasm)

9504. r_PAS_chr3_0991_subunit_degradation
   414 H2O + 414 ATP + PAS_chr3_0991_subunit -> 414 H+ + 414 Phosphate + 13 L-Glutamine + 20 L-Glutamate + 414 ADP + 7 L-Methionine + 24 L-Serine + 7 L-Alanine + 23 L-Aspartate + 14 Glycine + 18 L-Asparagine + 16 L-Arginine + L-Tryptophan + 15 L-Phenylalanine + 41 L-Lysine + 9 L-Tyrosine + 12 L-Threonine + 33 L-Leucine + 7 L-Histidine + 27 L-Valine + 19 L-Proline + 14 L-Isoleucine  (cytoplasm)

9505. r_PAS_chr3_1036_subunit_degradation
   760 H2O + 760 ATP + PAS_chr3_1036_subunit -> 760 H+ + 760 Phosphate + 19 L-Glutamine + 41 L-Glutamate + 760 ADP + 6 L-Methionine + 66 L-Serine + 28 L-Alanine + 68 L-Aspartate + 30 Glycine + 37 L-Asparagine + 43 L-Arginine + 4 L-Tryptophan + 23 L-Phenylalanine + 57 L-Lysine + 14 L-Tyrosine + 27 L-Threonine + 3 L-Cysteine + 46 L-Leucine + 10 L-Histidine + 32 L-Valine + 13 L-Proline + 19 L-Isoleucine  (cytoplasm)

9506. r_PAS_chr3_1041_subunit_degradation
   163 H2O + 163 ATP + PAS_chr3_1041_subunit -> 163 H+ + 163 Phosphate + 7 L-Glutamine + 6 L-Glutamate + 163 ADP + 3 L-Methionine + 9 L-Serine + 13 L-Alanine + 6 L-Aspartate + 4 Glycine + 7 L-Asparagine + 5 L-Arginine + 3 L-Phenylalanine + 8 L-Lysine + 2 L-Tyrosine + 8 L-Threonine + 2 L-Cysteine + 15 L-Leucine + L-Histidine + 9 L-Valine + 8 L-Proline + 11 L-Isoleucine  (cytoplasm)

9507. r_PAS_chr3_1103_subunit_degradation
   330 H2O + 330 ATP + PAS_chr3_1103_subunit -> 330 H+ + 330 Phosphate + 10 L-Glutamine + 32 L-Glutamate + 330 ADP + 3 L-Methionine + 16 L-Serine + 17 L-Alanine + 15 L-Aspartate + 11 Glycine + 15 L-Asparagine + 27 L-Arginine + L-Tryptophan + 7 L-Phenylalanine + 34 L-Lysine + 7 L-Tyrosine + 12 L-Threonine + 15 L-Leucine + 4 L-Histidine + 12 L-Valine + 5 L-Proline + 12 L-Isoleucine  (cytoplasm)

9508. r_PAS_chr3_1118_subunit_degradation
   937 H2O + 937 ATP + PAS_chr3_1118_subunit -> 937 H+ + 937 Phosphate + 31 L-Glutamine + 47 L-Glutamate + 937 ADP + 13 L-Methionine + 56 L-Serine + 33 L-Alanine + 44 L-Aspartate + 36 Glycine + 34 L-Asparagine + 45 L-Arginine + 3 L-Tryptophan + 22 L-Phenylalanine + 58 L-Lysine + 20 L-Tyrosine + 50 L-Threonine + 9 L-Cysteine + 86 L-Leucine + 16 L-Histidine + 49 L-Valine + 35 L-Proline + 35 L-Isoleucine  (cytoplasm)

9509. r_PAS_chr3_1129_subunit_degradation
   331 H2O + 331 ATP + PAS_chr3_1129_subunit -> 331 H+ + 331 Phosphate + 12 L-Glutamine + 26 L-Glutamate + 331 ADP + 7 L-Methionine + 28 L-Serine + 19 L-Alanine + 16 L-Aspartate + 20 Glycine + 3 L-Asparagine + 11 L-Arginine + 8 L-Phenylalanine + 14 L-Lysine + 9 L-Tyrosine + 13 L-Threonine + 3 L-Cysteine + 27 L-Leucine + 5 L-Histidine + 15 L-Valine + 6 L-Proline + 14 L-Isoleucine  (cytoplasm)

9510. r_PAS_chr4_0030_subunit_degradation
   904 H2O + 904 ATP + PAS_chr4_0030_subunit -> 904 H+ + 904 Phosphate + 19 L-Glutamine + 46 L-Glutamate + 904 ADP + 13 L-Methionine + 58 L-Serine + 36 L-Alanine + 42 L-Aspartate + 53 Glycine + 24 L-Asparagine + 38 L-Arginine + 4 L-Tryptophan + 29 L-Phenylalanine + 56 L-Lysine + 13 L-Tyrosine + 60 L-Threonine + 7 L-Cysteine + 71 L-Leucine + 19 L-Histidine + 43 L-Valine + 29 L-Proline + 37 L-Isoleucine  (cytoplasm)

9511. r_PAS_chr4_0105_subunit_degradation
   825 H2O + 825 ATP + PAS_chr4_0105_subunit -> 825 H+ + 825 Phosphate + 23 L-Glutamine + 43 L-Glutamate + 825 ADP + 22 L-Methionine + 41 L-Serine + 42 L-Alanine + 49 L-Aspartate + 28 Glycine + 28 L-Asparagine + 53 L-Arginine + 3 L-Tryptophan + 19 L-Phenylalanine + 55 L-Lysine + 20 L-Tyrosine + 31 L-Threonine + 7 L-Cysteine + 54 L-Leucine + 15 L-Histidine + 41 L-Valine + 24 L-Proline + 38 L-Isoleucine  (cytoplasm)

9512. r_PAS_chr4_0185_subunit_degradation
   470 H2O + 470 ATP + PAS_chr4_0185_subunit -> 470 H+ + 470 Phosphate + 8 L-Glutamine + 50 L-Glutamate + 470 ADP + 6 L-Methionine + 64 L-Serine + 29 L-Alanine + 18 L-Aspartate + 39 Glycine + 13 L-Asparagine + 22 L-Arginine + 2 L-Tryptophan + 14 L-Phenylalanine + 31 L-Lysine + 6 L-Tyrosine + 12 L-Threonine + 12 L-Leucine + 3 L-Histidine + 14 L-Valine + 13 L-Proline + 7 L-Isoleucine  (cytoplasm)

9513. r_PAS_chr4_0231_subunit_degradation
   995 H2O + 995 ATP + PAS_chr4_0231_subunit -> 995 H+ + 995 Phosphate + 43 L-Glutamine + 74 L-Glutamate + 995 ADP + 15 L-Methionine + 51 L-Serine + 53 L-Alanine + 55 L-Aspartate + 36 Glycine + 28 L-Asparagine + 38 L-Arginine + 4 L-Tryptophan + 29 L-Phenylalanine + 83 L-Lysine + 14 L-Tyrosine + 36 L-Threonine + 6 L-Cysteine + 82 L-Leucine + 15 L-Histidine + 31 L-Valine + 28 L-Proline + 46 L-Isoleucine  (cytoplasm)

9514. r_PAS_chr4_0258_subunit_degradation
   432 H2O + 432 ATP + PAS_chr4_0258_subunit -> 432 H+ + 432 Phosphate + 10 L-Glutamine + 21 L-Glutamate + 432 ADP + 7 L-Methionine + 30 L-Serine + 16 L-Alanine + 15 L-Aspartate + 12 Glycine + 17 L-Asparagine + 9 L-Arginine + 2 L-Tryptophan + 12 L-Phenylalanine + 39 L-Lysine + 7 L-Tyrosine + 22 L-Threonine + 2 L-Cysteine + 38 L-Leucine + 14 L-Histidine + 21 L-Valine + 15 L-Proline + 25 L-Isoleucine  (cytoplasm)

9515. r_PAS_chr4_0278_subunit_degradation
   677 H2O + 677 ATP + PAS_chr4_0278_subunit -> 677 H+ + 677 Phosphate + 14 L-Glutamine + 53 L-Glutamate + 677 ADP + 8 L-Methionine + 41 L-Serine + 58 L-Alanine + 40 L-Aspartate + 20 Glycine + 14 L-Asparagine + 21 L-Arginine + 2 L-Tryptophan + 9 L-Phenylalanine + 73 L-Lysine + 14 L-Tyrosine + 27 L-Threonine + 56 L-Leucine + 7 L-Histidine + 34 L-Valine + 10 L-Proline + 21 L-Isoleucine  (cytoplasm)

9516. r_PAS_chr4_0299_subunit_degradation
   159 H2O + 159 ATP + PAS_chr4_0299_subunit -> 159 H+ + 159 Phosphate + 5 L-Glutamine + 15 L-Glutamate + 159 ADP + 3 L-Methionine + 7 L-Serine + 7 L-Alanine + 14 L-Aspartate + Glycine + 8 L-Asparagine + 5 L-Arginine + 3 L-Tryptophan + 5 L-Phenylalanine + 14 L-Lysine + 2 L-Tyrosine + 11 L-Threonine + 12 L-Leucine + L-Histidine + 4 L-Valine + 3 L-Proline + 4 L-Isoleucine  (cytoplasm)

9517. r_PAS_chr4_0423_subunit_degradation
   674 H2O + 674 ATP + PAS_chr4_0423_subunit -> 674 H+ + 674 Phosphate + 21 L-Glutamine + 45 L-Glutamate + 674 ADP + 6 L-Methionine + 25 L-Serine + 34 L-Alanine + 34 L-Aspartate + 28 Glycine + 22 L-Asparagine + 37 L-Arginine + 7 L-Tryptophan + 16 L-Phenylalanine + 53 L-Lysine + 12 L-Tyrosine + 31 L-Threonine + 6 L-Cysteine + 45 L-Leucine + 13 L-Histidine + 34 L-Valine + 21 L-Proline + 30 L-Isoleucine  (cytoplasm)

9518. r_PAS_chr4_0464_subunit_degradation
   1076 H2O + 1076 ATP + PAS_chr4_0464_subunit -> 1076 H+ + 1076 Phosphate + 41 L-Glutamine + 86 L-Glutamate + 1076 ADP + 22 L-Methionine + 47 L-Serine + 52 L-Alanine + 67 L-Aspartate + 36 Glycine + 39 L-Asparagine + 44 L-Arginine + 10 L-Tryptophan + 26 L-Phenylalanine + 106 L-Lysine + 12 L-Tyrosine + 37 L-Threonine + 8 L-Cysteine + 71 L-Leucine + 12 L-Histidine + 52 L-Valine + 24 L-Proline + 37 L-Isoleucine  (cytoplasm)

9519. r_PAS_chr4_0512_subunit_degradation
   1066 H2O + 1066 ATP + PAS_chr4_0512_subunit -> 1066 H+ + 1066 Phosphate + 43 L-Glutamine + 86 L-Glutamate + 1066 ADP + 16 L-Methionine + 60 L-Serine + 31 L-Alanine + 56 L-Aspartate + 38 Glycine + 37 L-Asparagine + 49 L-Arginine + 2 L-Tryptophan + 28 L-Phenylalanine + 84 L-Lysine + 25 L-Tyrosine + 52 L-Threonine + 2 L-Cysteine + 79 L-Leucine + 17 L-Histidine + 49 L-Valine + 27 L-Proline + 40 L-Isoleucine  (cytoplasm)

9520. r_PAS_chr4_0547_subunit_degradation
   232 H2O + 232 ATP + PAS_chr4_0547_subunit -> 232 H+ + 232 Phosphate + 8 L-Glutamine + 23 L-Glutamate + 232 ADP + 3 L-Methionine + 25 L-Serine + 7 L-Alanine + 15 L-Aspartate + 8 Glycine + 13 L-Asparagine + 9 L-Arginine + 4 L-Phenylalanine + 18 L-Lysine + 4 L-Tyrosine + 7 L-Threonine + 21 L-Leucine + 2 L-Histidine + 6 L-Valine + 2 L-Proline + 5 L-Isoleucine  (cytoplasm)

9521. r_PAS_chr4_0661_subunit_degradation
   388 H2O + 388 ATP + PAS_chr4_0661_subunit -> 388 H+ + 388 Phosphate + 13 L-Glutamine + 34 L-Glutamate + 388 ADP + 6 L-Methionine + 16 L-Serine + 17 L-Alanine + 32 L-Aspartate + 13 Glycine + 14 L-Asparagine + 22 L-Arginine + 5 L-Tryptophan + 3 L-Phenylalanine + 30 L-Lysine + 10 L-Tyrosine + 10 L-Threonine + 5 L-Cysteine + 23 L-Leucine + 4 L-Histidine + 24 L-Valine + 4 L-Proline + 15 L-Isoleucine  (cytoplasm)

9522. r_PAS_chr4_0667_subunit_degradation
   1123 H2O + 1123 ATP + PAS_chr4_0667_subunit -> 1123 H+ + 1123 Phosphate + 33 L-Glutamine + 117 L-Glutamate + 1123 ADP + 20 L-Methionine + 69 L-Serine + 56 L-Alanine + 84 L-Aspartate + 36 Glycine + 38 L-Asparagine + 56 L-Arginine + 7 L-Tryptophan + 18 L-Phenylalanine + 98 L-Lysine + 14 L-Tyrosine + 44 L-Threonine + 61 L-Leucine + 13 L-Histidine + 44 L-Valine + 25 L-Proline + 32 L-Isoleucine  (cytoplasm)

9523. r_PAS_chr4_0701_subunit_degradation
   607 H2O + 607 ATP + PAS_chr4_0701_subunit -> 607 H+ + 607 Phosphate + 22 L-Glutamine + 46 L-Glutamate + 607 ADP + 8 L-Methionine + 25 L-Serine + 33 L-Alanine + 35 L-Aspartate + 20 Glycine + 15 L-Asparagine + 25 L-Arginine + 5 L-Tryptophan + 29 L-Phenylalanine + 38 L-Lysine + 16 L-Tyrosine + 27 L-Threonine + 2 L-Cysteine + 39 L-Leucine + 11 L-Histidine + 28 L-Valine + 22 L-Proline + 22 L-Isoleucine  (cytoplasm)

9524. r_PAS_chr4_0716_subunit_degradation
   757 H2O + 757 ATP + PAS_chr4_0716_subunit -> 757 H+ + 757 Phosphate + 26 L-Glutamine + 62 L-Glutamate + 757 ADP + 8 L-Methionine + 38 L-Serine + 35 L-Alanine + 41 L-Aspartate + 28 Glycine + 26 L-Asparagine + 27 L-Arginine + 4 L-Tryptophan + 24 L-Phenylalanine + 67 L-Lysine + 21 L-Tyrosine + 28 L-Threonine + 3 L-Cysteine + 56 L-Leucine + 4 L-Histidine + 35 L-Valine + 24 L-Proline + 27 L-Isoleucine  (cytoplasm)

9525. r_PAS_chr4_0717_subunit_degradation
   1053 H2O + 1053 ATP + PAS_chr4_0717_subunit -> 1053 H+ + 1053 Phosphate + 38 L-Glutamine + 74 L-Glutamate + 1053 ADP + 14 L-Methionine + 66 L-Serine + 62 L-Alanine + 65 L-Aspartate + 43 Glycine + 29 L-Asparagine + 42 L-Arginine + 3 L-Tryptophan + 40 L-Phenylalanine + 78 L-Lysine + 18 L-Tyrosine + 53 L-Threonine + 65 L-Leucine + 14 L-Histidine + 44 L-Valine + 31 L-Proline + 32 L-Isoleucine  (cytoplasm)

9526. r_PAS_chr4_0728_subunit_degradation
   985 H2O + 985 ATP + PAS_chr4_0728_subunit -> 985 H+ + 985 Phosphate + 38 L-Glutamine + 66 L-Glutamate + 985 ADP + 13 L-Methionine + 49 L-Serine + 48 L-Alanine + 51 L-Aspartate + 49 Glycine + 21 L-Asparagine + 46 L-Arginine + 5 L-Tryptophan + 23 L-Phenylalanine + 74 L-Lysine + 13 L-Tyrosine + 39 L-Threonine + 2 L-Cysteine + 79 L-Leucine + 18 L-Histidine + 53 L-Valine + 34 L-Proline + 38 L-Isoleucine  (cytoplasm)

9527. r_PAS_chr4_0742_subunit_degradation
   838 H2O + 838 ATP + PAS_chr4_0742_subunit -> 838 H+ + 838 Phosphate + 23 L-Glutamine + 61 L-Glutamate + 838 ADP + 14 L-Methionine + 49 L-Serine + 40 L-Alanine + 36 L-Aspartate + 23 Glycine + 31 L-Asparagine + 36 L-Arginine + 6 L-Tryptophan + 30 L-Phenylalanine + 60 L-Lysine + 16 L-Tyrosine + 21 L-Threonine + 6 L-Cysteine + 80 L-Leucine + 14 L-Histidine + 39 L-Valine + 16 L-Proline + 45 L-Isoleucine  (cytoplasm)

9528. r_PAS_chr4_0750_subunit_degradation
   248 H2O + 248 ATP + PAS_chr4_0750_subunit -> 248 H+ + 248 Phosphate + 14 L-Glutamine + 25 L-Glutamate + 248 ADP + 3 L-Methionine + 10 L-Serine + 6 L-Alanine + 16 L-Aspartate + 6 Glycine + 10 L-Asparagine + 12 L-Arginine + L-Tryptophan + 6 L-Phenylalanine + 29 L-Lysine + 7 L-Threonine + L-Cysteine + 18 L-Leucine + 2 L-Histidine + 11 L-Valine + 9 L-Proline + 6 L-Isoleucine  (cytoplasm)

9529. r_PAS_chr4_0761_subunit_degradation
   2327 H2O + 2327 ATP + PAS_chr4_0761_subunit -> 2327 H+ + 2327 Phosphate + 85 L-Glutamine + 95 L-Glutamate + 2327 ADP + 16 L-Methionine + 202 L-Serine + 72 L-Alanine + 104 L-Aspartate + 51 Glycine + 110 L-Asparagine + 59 L-Arginine + 11 L-Tryptophan + 96 L-Phenylalanine + 116 L-Lysine + 60 L-Tyrosine + 99 L-Threonine + 16 L-Cysteine + 263 L-Leucine + 29 L-Histidine + 124 L-Valine + 46 L-Proline + 137 L-Isoleucine  (cytoplasm)

9530. r_PAS_chr4_0803_subunit_degradation
   380 H2O + 380 ATP + PAS_chr4_0803_subunit -> 380 H+ + 380 Phosphate + 11 L-Glutamine + 28 L-Glutamate + 380 ADP + 8 L-Methionine + 13 L-Serine + 9 L-Alanine + 14 L-Aspartate + 13 Glycine + 18 L-Asparagine + 28 L-Arginine + L-Tryptophan + 21 L-Phenylalanine + 29 L-Lysine + 7 L-Tyrosine + 18 L-Threonine + L-Cysteine + 21 L-Leucine + 8 L-Histidine + 17 L-Valine + 15 L-Proline + 14 L-Isoleucine  (cytoplasm)

9531. r_PAS_chr4_0831_subunit_degradation
   1545 H2O + 1545 ATP + PAS_chr4_0831_subunit -> 1545 H+ + 1545 Phosphate + 50 L-Glutamine + 68 L-Glutamate + 1545 ADP + 16 L-Methionine + 115 L-Serine + 55 L-Alanine + 66 L-Aspartate + 50 Glycine + 58 L-Asparagine + 44 L-Arginine + 12 L-Tryptophan + 71 L-Phenylalanine + 90 L-Lysine + 38 L-Tyrosine + 77 L-Threonine + 9 L-Cysteine + 127 L-Leucine + 31 L-Histidine + 73 L-Valine + 58 L-Proline + 82 L-Isoleucine  (cytoplasm)

9532. r_PAS_chr4_0872_subunit_degradation
   208 H2O + 208 ATP + PAS_chr4_0872_subunit -> 208 H+ + 208 Phosphate + 10 L-Glutamine + 15 L-Glutamate + 208 ADP + 5 L-Methionine + 12 L-Serine + 6 L-Alanine + 11 L-Aspartate + 5 Glycine + 6 L-Asparagine + 21 L-Arginine + L-Tryptophan + 2 L-Phenylalanine + 22 L-Lysine + 2 L-Tyrosine + 6 L-Threonine + 12 L-Leucine + 6 L-Histidine + 5 L-Valine + 4 L-Proline + 10 L-Isoleucine  (cytoplasm)

9533. r_PAS_chr4_0901_subunit_degradation
   366 H2O + 366 ATP + PAS_chr4_0901_subunit -> 366 H+ + 366 Phosphate + 6 L-Glutamine + 28 L-Glutamate + 366 ADP + 8 L-Methionine + 26 L-Serine + 15 L-Alanine + 22 L-Aspartate + 14 Glycine + 11 L-Asparagine + 22 L-Arginine + 14 L-Phenylalanine + 31 L-Lysine + 4 L-Tyrosine + 16 L-Threonine + L-Cysteine + 24 L-Leucine + 4 L-Histidine + 13 L-Valine + 8 L-Proline + 16 L-Isoleucine  (cytoplasm)

9534. r_PAS_chr4_0930_subunit_degradation
   964 H2O + 964 ATP + PAS_chr4_0930_subunit -> 964 H+ + 964 Phosphate + 34 L-Glutamine + 68 L-Glutamate + 964 ADP + 8 L-Methionine + 60 L-Serine + 31 L-Alanine + 60 L-Aspartate + 23 Glycine + 38 L-Asparagine + 32 L-Arginine + 5 L-Tryptophan + 36 L-Phenylalanine + 72 L-Lysine + 19 L-Tyrosine + 39 L-Threonine + 4 L-Cysteine + 73 L-Leucine + 15 L-Histidine + 47 L-Valine + 33 L-Proline + 46 L-Isoleucine  (cytoplasm)

9535. r_PAS_chr4_0952_subunit_degradation
   305 H2O + 305 ATP + PAS_chr4_0952_subunit -> 305 H+ + 305 Phosphate + 9 L-Glutamine + 23 L-Glutamate + 305 ADP + 4 L-Methionine + 20 L-Serine + 18 L-Alanine + 6 L-Aspartate + 11 Glycine + 18 L-Asparagine + 14 L-Arginine + 2 L-Tryptophan + 10 L-Phenylalanine + 31 L-Lysine + 5 L-Tyrosine + 12 L-Threonine + 19 L-Leucine + 6 L-Histidine + 9 L-Valine + 10 L-Proline + 9 L-Isoleucine  (cytoplasm)

9536. r_PAS_chr4_0966_subunit_degradation
   781 H2O + 781 ATP + PAS_chr4_0966_subunit -> 781 H+ + 781 Phosphate + 23 L-Glutamine + 54 L-Glutamate + 781 ADP + 9 L-Methionine + 42 L-Serine + 39 L-Alanine + 28 L-Aspartate + 25 Glycine + 39 L-Asparagine + 34 L-Arginine + L-Tryptophan + 25 L-Phenylalanine + 56 L-Lysine + 17 L-Tyrosine + 30 L-Threonine + 7 L-Cysteine + 68 L-Leucine + 12 L-Histidine + 39 L-Valine + 22 L-Proline + 32 L-Isoleucine  (cytoplasm)

9537. dummyER_DSB_PDI_BIP_NEFS_complex Formation of folding complex with Kar2ATP and disulfide bond formation (dummyER_DSB_sec_BIP_NEFS_complex)
   dummyER -> dummyER_Kar2ATPcplx  (endoplasmic reticulum)

9538. dummyER_degradation_misfolding_c
   dummyER_misfolding -> dummyER_subunit  (cytoplasm)

9539. dummyER DSB GPI G6 OG M1 M8 GLNG Golgi N linked glycosylation I sec Och1p complex (dummyER_GLNG_Golgi_N_linked_glycosylation_I_sec_Och1p_complex)
   0.128486 GDP-D-mannose + dummyER_DSB_GPI_G6_OG_M1_M8 -> 0.128486 GDP + dummyER_DSB_GPI_G6_OG_M1_M8_GNG_G1  (Golgi)

9540. dummyER DSB GPI G6 OG M1 M8 GLNG Golgi N linked glycosylation II sec MPOLI complex (dummyER_GLNG_Golgi_N_linked_glycosylation_II_sec_MPOLI_complex)
   0.231275 GDP-D-mannose + dummyER_DSB_GPI_G6_OG_M1_M8_GNG_G1 -> 0.231275 GDP + dummyER_DSB_GPI_G6_OG_M1_M8_GNG_G2  (Golgi)

9541. dummyER DSB GPI G6 OG M1 M8 GLNG Golgi N linked glycosylation III sec MPoLII complex (dummyER_GLNG_Golgi_N_linked_glycosylation_III_sec_MPoLII_complex)
   0.770918 GDP-D-mannose + dummyER_DSB_GPI_G6_OG_M1_M8_GNG_G2 -> 0.770918 GDP + dummyER_DSB_GPI_G6_OG_M1_M8_GNG_G3  (Golgi)

9542. dummyER DSB GPI G6 OG M1 M8 GLNG Golgi N linked glycosylation II sec Mnn2pA complex (dummyER_GLNG_Golgi_N_linked_glycosylation_II_sec_Mnn2pA_complex)
   0.0256973 GDP-D-mannose + dummyER_DSB_GPI_G6_OG_M1_M8_GNG_G3 -> 0.0256973 GDP + dummyER_DSB_GPI_G6_OG_M1_M8_GNG_G4  (Golgi)

9543. dummyER DSB GPI G6 OG M1 M8 GNG G4 GLOG Golgi O linked manosylation I sec KTR complex (dummyER_GLOG_Golgi_O_linked_manosylation_I_sec_KTR_complex)
   0.108975 GDP-D-mannose + dummyER_DSB_GPI_G6_OG_M1_M8_GNG_G4 -> 0.108975 GDP + dummyER_DSB_GPI_G6_OG_M1_M8_GNG_G4_GOG_G1  (Golgi)

9544. dummyER_DSB_GPI_G6_OG_M1_M8_GNG_G4_GOG_G1 Mature (dummyER_Mature)
   dummyER_DSB_GPI_G6_OG_M1_M8_GNG_G4_GOG_G1 -> dummyER_DSB_GPI_G6_OG_M1_M8_GNG_G4_GOG_G1_mature  (Golgi)

9545. dummyER DSB GPI G6 OG M1 M8 GLNG Golgi N linked glycosylation II sec Mnn2pB complex (dummyER_GLNG_Golgi_N_linked_glycosylation_II_sec_Mnn2pB_complex)
   0.0256973 GDP-D-mannose + dummyER_DSB_GPI_G6_OG_M1_M8_GNG_G3 -> 0.0256973 GDP + dummyER_DSB_GPI_G6_OG_M1_M8_GNG_G4  (Golgi)

9546. dummyER DSB GPI G6 OG M1 M8 GLNG Golgi N linked glycosylation II sec Mnn2pC complex (dummyER_GLNG_Golgi_N_linked_glycosylation_II_sec_Mnn2pC_complex)
   0.0256973 GDP-D-mannose + dummyER_DSB_GPI_G6_OG_M1_M8_GNG_G3 -> 0.0256973 GDP + dummyER_DSB_GPI_G6_OG_M1_M8_GNG_G4  (Golgi)

9547. PAS_chr1_Amylase_DSB_PDI_BIP_NEFS_complex Formation of folding complex with Kar2ATP and disulfide bond formation (PAS_chr1_Amylase_DSB_sec_BIP_NEFS_complex)
   14.225 ATP + 14.225 H2O + PAS_chr1_Amylase -> 14.225 ADP + 14.225 Phosphate + 14.225 H+ + PAS_chr1_Amylase_Kar2ATPcplx  (endoplasmic reticulum)

9548. PAS_chr1_Amylase_degradation_misfolding_c
   PAS_chr1_Amylase_misfolding -> PAS_chr1_Amylase_subunit  (cytoplasm)

9549. r_PAS_chr1_Amylase_subunit_degradation
   621 H2O + 621 ATP + PAS_chr1_Amylase_subunit -> 621 H+ + 621 Phosphate + 18 L-Glutamine + 12 L-Glutamate + 621 ADP + 10 L-Methionine + 36 L-Serine + 37 L-Alanine + 42 L-Aspartate + 42 Glycine + 26 L-Asparagine + 11 L-Arginine + 10 L-Tryptophan + 13 L-Phenylalanine + 20 L-Lysine + 34 L-Tyrosine + 40 L-Threonine + 9 L-Cysteine + 34 L-Leucine + 7 L-Histidine + 29 L-Valine + 21 L-Proline + 28 L-Isoleucine  (cytoplasm)

9550. PAS chr1 Amylase DSB M8 GLNG Golgi N linked glycosylation I sec Och1p complex (PAS_chr1_Amylase_GLNG_Golgi_N_linked_glycosylation_I_sec_Och1p_complex)
   GDP-D-mannose + PAS_chr1_Amylase_DSB_M8 -> GDP + PAS_chr1_Amylase_DSB_M8_GNG_G1  (Golgi)

9551. PAS chr1 Amylase DSB M8 GLNG Golgi N linked glycosylation II sec MPOLI complex (PAS_chr1_Amylase_GLNG_Golgi_N_linked_glycosylation_II_sec_MPOLI_complex)
   1.8 GDP-D-mannose + PAS_chr1_Amylase_DSB_M8_GNG_G1 -> 1.8 GDP + PAS_chr1_Amylase_DSB_M8_GNG_G2  (Golgi)

9552. PAS chr1 Amylase DSB M8 GLNG Golgi N linked glycosylation III sec MPoLII complex (PAS_chr1_Amylase_GLNG_Golgi_N_linked_glycosylation_III_sec_MPoLII_complex)
   6 GDP-D-mannose + PAS_chr1_Amylase_DSB_M8_GNG_G2 -> 6 GDP + PAS_chr1_Amylase_DSB_M8_GNG_G3  (Golgi)

9553. PAS chr1 Amylase DSB M8 GLNG Golgi N linked glycosylation II sec Mnn2pA complex (PAS_chr1_Amylase_GLNG_Golgi_N_linked_glycosylation_II_sec_Mnn2pA_complex)
   0.2 GDP-D-mannose + PAS_chr1_Amylase_DSB_M8_GNG_G3 -> 0.2 GDP + PAS_chr1_Amylase_DSB_M8_GNG_G4  (Golgi)

9554. PAS_chr1_Amylase_DSB_M8_GNG_G4 Mature (PAS_chr1_Amylase_Mature)
   PAS_chr1_Amylase_DSB_M8_GNG_G4 -> PAS_chr1_Amylase_DSB_M8_GNG_G4_mature  (Golgi)

9555. PAS chr1 Amylase DSB M8 GLNG Golgi N linked glycosylation II sec Mnn2pB complex (PAS_chr1_Amylase_GLNG_Golgi_N_linked_glycosylation_II_sec_Mnn2pB_complex)
   0.2 GDP-D-mannose + PAS_chr1_Amylase_DSB_M8_GNG_G3 -> 0.2 GDP + PAS_chr1_Amylase_DSB_M8_GNG_G4  (Golgi)

9556. PAS chr1 Amylase DSB M8 GLNG Golgi N linked glycosylation II sec Mnn2pC complex (PAS_chr1_Amylase_GLNG_Golgi_N_linked_glycosylation_II_sec_Mnn2pC_complex)
   0.2 GDP-D-mannose + PAS_chr1_Amylase_DSB_M8_GNG_G3 -> 0.2 GDP + PAS_chr1_Amylase_DSB_M8_GNG_G4  (Golgi)

9557. r_PAS_chr1_Amylase_SP_degradation
   118 H2O + 118 ATP + PAS_chr1_Amylase_sp -> 118 H+ + 118 Phosphate + L-Glutamine + 9 L-Glutamate + 118 ADP + L-Methionine + 8 L-Serine + 13 L-Alanine + 5 L-Aspartate + 5 Glycine + 5 L-Asparagine + 2 L-Arginine + 6 L-Phenylalanine + 3 L-Lysine + L-Tyrosine + 8 L-Threonine + 7 L-Leucine + 6 L-Valine + 5 L-Proline + 6 L-Isoleucine  (cytoplasm)

9558. 3'-phosphoadenylyl-sulfate sulfohydrolase; (PAPSH)
   H2O + 3'-Phosphoadenylyl sulfate -> 2 H+ + Adenosine 3',5'-bisphosphate + Sulfate  (cytoplasm)

9559. sulfate adenylyltransferase (ADP) (SLFAT_no_1_fwd)
   H+ + ADP + Sulfate -> Phosphate + Adenosine 5'-phosphosulfate  (cytoplasm)
   Genes: PAS_chr1-1_0323

9560. sulfate adenylyltransferase (ADP) (SLFAT_no_1_rvs)
   Phosphate + Adenosine 5'-phosphosulfate -> H+ + ADP + Sulfate  (cytoplasm)
   Genes: PAS_chr1-1_0323

9561. sulfate adenylyltransferase (SADT_no_1_fwd)
   H+ + ATP + Sulfate -> Diphosphate + Adenosine 5'-phosphosulfate  (cytoplasm)
   Genes: PAS_chr1-4_0253

9562. adenylyl-sulfate kinase (ADSK_no_1_fwd)
   ATP + Adenosine 5'-phosphosulfate -> H+ + ADP + 3'-Phosphoadenylyl sulfate  (cytoplasm)
   Genes: PAS_chr3_0667

9563. 3',5'-bisphosphate nucleotidase (paps) (BPNT2_no_1_fwd)
   H2O + 3'-Phosphoadenylyl sulfate -> Phosphate + Adenosine 5'-phosphosulfate  (cytoplasm)
   Genes: PAS_chr2-1_0547

9564. phosphatidylglycerol phosphate phosphatase A, yeast-specific, mitochondrial (PGPPAm_PP)
   H2O + Phosphatidylglycerophosphate, yeast-specific -> Phosphate + Phosphatidylglycerol, yeast-specific  (mitochondrion)

9565. cardiolipin synthase, yeast-specific, mitochondrial (CLPNSm_PP_no_1_fwd)
   CDP-diacylglycerol + Phosphatidylglycerol, yeast-specific -> H+ + CMP + Cardiolipin, yeast-specific  (mitochondrion)
   Genes: PAS_chr3_0570

9566. cardiolipin acylhydrolase (CLPNAH_no_1_fwd)
   H2O + Cardiolipin, yeast-specific -> H+ + Monolysocardiolipin + Average fatty acid  (mitochondrion)
   Genes: PAS_chr2-1_0786

9567. monolysocardiolipin acyltransferase (MLCLPNAT_no_1_fwd)
   Average acyl-CoA + Monolysocardiolipin -> CoA + Cardiolipin, yeast-specific  (mitochondrion)
   Genes: PAS_chr3_0845

9568. cardiolipin acylhydrolase (CLPNAH_no_2_fwd)
   H2O + Cardiolipin, yeast-specific -> H+ + Monolysocardiolipin + Average fatty acid  (mitochondrion)
   Genes: PAS_chr2-1_0242

9569. acylation of GPI inositol at 2 position, GPI-anchor assembly, step 3
   Palmitoyl-CoA + 6-(alpha-D-glucosaminyl)-1-phosphatidyl-1D-myo-inositol -> CoA + 6-(alpha-D-glucosaminyl)-O-acyl-1-phosphatidyl-1D-myo-inositol  (endoplasmic reticulum)

9570. nucleoside-diphosphate kinase (ATP:dIDP) (NDPK10_no_1_fwd)
   ATP + dIDP -> ADP + dITP  (cytoplasm)
   Genes: PAS_chr2-2_0059

9571. nucleoside-diphosphate kinase (ATP:dIDP) (NDPK10_no_1_rvs)
   ADP + dITP -> ATP + dIDP  (cytoplasm)
   Genes: PAS_chr2-2_0059

9572. nucleoside-triphosphatase (ITP) (NTP10_no_1_fwd)
   H2O + ITP -> H+ + Phosphate + IDP  (cytoplasm)
   Genes: PAS_chr1-1_0063

9573. nucleoside-diphosphatase (IDP) (NDP10_no_1_fwd)
   H2O + IDP -> H+ + Phosphate + IMP  (cytoplasm)
   Genes: PAS_chr1-1_0063

9574. adentylate kinase (ITP) (ADK4_no_1_rvs)
   ADP + IDP -> AMP + ITP  (cytoplasm)
   Genes: PAS_chr3_0257

9575. adentylate kinase (ITP) (ADK4_no_1_fwd)
   AMP + ITP -> ADP + IDP  (cytoplasm)
   Genes: PAS_chr3_0257

9576. nucleoside-diphosphate kinase (ATP:IDP) (NDPK9_no_1_fwd)
   ATP + IDP -> ADP + ITP  (cytoplasm)
   Genes: PAS_chr2-2_0059

9577. nucleoside-diphosphate kinase (ATP:IDP) (NDPK9_no_1_rvs)
   ADP + ITP -> ATP + IDP  (cytoplasm)
   Genes: PAS_chr2-2_0059

9578. fatty-acid--CoA ligase (octadecanoate) (FACOAL180p_no_1_fwd)
   CoA + ATP + octadecanoate -> Diphosphate + AMP + Stearoyl-CoA  (peroxisome)
   Genes: PAS_chr4_0352

9579. peroxisomal acyl-CoA thioesterase (PTE8x_no_1_fwd)
   H2O + Stearoyl-CoA -> CoA + H+ + octadecanoate  (peroxisome)
   Genes: PAS_chr2-1_0545

9580. fatty-acid--CoA ligase (octadecanoate) (FACOAL180p_no_2_fwd)
   CoA + ATP + octadecanoate -> Diphosphate + AMP + Stearoyl-CoA  (peroxisome)
   Genes: PAS_chr2-1_0545

9581. acyl-CoA oxidase (octadecanoyl-CoA), peroxisomal (ACOAO8p_no_1_fwd)
   Oxygen + Stearoyl-CoA -> H2O2 + trans-Octadec-2-enoyl-CoA  (peroxisome)
   Genes: PAS_chr1-4_0538

9582. 3-hydroxyacyl-CoA dehydratase (3-hydroxyoctadecanoyl-CoA), peroxisomal (ECOAH8p_no_1_rvs)
   H2O + trans-Octadec-2-enoyl-CoA -> (S)-3-Hydroxyoctadecanoyl-CoA  (peroxisome)
   Genes: PAS_chr2-1_0776

9583. 3-hydroxyacyl-CoA dehydratase (3-hydroxyoctadecanoyl-CoA), peroxisomal (ECOAH8p_no_1_fwd)
   (S)-3-Hydroxyoctadecanoyl-CoA -> H2O + trans-Octadec-2-enoyl-CoA  (peroxisome)
   Genes: PAS_chr2-1_0776

9584. 3-hydroxyacyl-CoA dehydratase (3-hydroxyoctadecanoyl-CoA), peroxisomal (ECOAH8p_no_2_rvs)
   H2O + trans-Octadec-2-enoyl-CoA -> (S)-3-Hydroxyoctadecanoyl-CoA  (peroxisome)
   Genes: PAS_chr4_0338

9585. 3-hydroxyacyl-CoA dehydratase (3-hydroxyoctadecanoyl-CoA), peroxisomal (ECOAH8p_no_2_fwd)
   (S)-3-Hydroxyoctadecanoyl-CoA -> H2O + trans-Octadec-2-enoyl-CoA  (peroxisome)
   Genes: PAS_chr4_0338

9586. 3-hydroxyacyl-CoA dehydrogenase (3-oxooctadecanoyl-CoA), peroxisomal (HACD8p_no_1_rvs)
   NAD+ + (S)-3-Hydroxyoctadecanoyl-CoA -> H+ + NADH + 3-Oxooctadecanoyl-CoA  (peroxisome)
   Genes: PAS_chr4_0368

9587. acetyl-CoA acyltransferase (hexadecanoyl-CoA), peroxisomal (ACACT8p_no_1_fwd)
   CoA + 3-Oxooctadecanoyl-CoA -> Acetyl-CoA + Palmitoyl-CoA  (peroxisome)
   Genes: PAS_chr2-2_0267

9588. peroxisomal acyl-CoA thioesterase (PTE2x_no_1_fwd)
   H2O + Palmitoyl-CoA -> CoA + H+ + Hexadecanoate  (peroxisome)
   Genes: PAS_chr2-1_0545

9589. fatty-acid--CoA ligase (hexadecanoate), peroxisomal (FACOAL160p_no_1_fwd)
   CoA + ATP + Hexadecanoate -> Diphosphate + AMP + Palmitoyl-CoA  (peroxisome)
   Genes: PAS_chr4_0352

9590. acyl-CoA oxidase (hexadecanoyl-CoA), peroxisomal (ACOAO7p_no_1_fwd)
   Oxygen + Palmitoyl-CoA -> H2O2 + trans-Hexadec-2-enoyl-CoA  (peroxisome)
   Genes: PAS_chr1-4_0538

9591. 3-hydroxyacyl-CoA dehydratase (3-hydroxyhexadecanoyl-CoA), peroxisomal (ECOAH7p_no_1_rvs)
   H2O + trans-Hexadec-2-enoyl-CoA -> (S)-3-Hydroxyhexadecanoyl-CoA  (peroxisome)
   Genes: PAS_chr2-1_0776

9592. 3-hydroxyacyl-CoA dehydratase (3-hydroxyhexadecanoyl-CoA), peroxisomal (ECOAH7p_no_1_fwd)
   (S)-3-Hydroxyhexadecanoyl-CoA -> H2O + trans-Hexadec-2-enoyl-CoA  (peroxisome)
   Genes: PAS_chr2-1_0776

9593. 3-hydroxyacyl-CoA dehydratase (3-hydroxyhexadecanoyl-CoA), peroxisomal (ECOAH7p_no_2_rvs)
   H2O + trans-Hexadec-2-enoyl-CoA -> (S)-3-Hydroxyhexadecanoyl-CoA  (peroxisome)
   Genes: PAS_chr4_0338

9594. 3-hydroxyacyl-CoA dehydratase (3-hydroxyhexadecanoyl-CoA), peroxisomal (ECOAH7p_no_2_fwd)
   (S)-3-Hydroxyhexadecanoyl-CoA -> H2O + trans-Hexadec-2-enoyl-CoA  (peroxisome)
   Genes: PAS_chr4_0338

9595. 3-hydroxyacyl-CoA dehydrogenase (3-oxohexadecanoyl-CoA), peroxisomal (HACD7p_no_1_rvs)
   NAD+ + (S)-3-Hydroxyhexadecanoyl-CoA -> H+ + NADH + 3-Oxohexadecanoyl-CoA  (peroxisome)
   Genes: PAS_chr4_0368

9596. acetyl-CoA acyltransferase (tetradecanoyl-CoA), peroxisomal (ACACT7p_no_1_fwd)
   CoA + 3-Oxohexadecanoyl-CoA -> Acetyl-CoA + Tetradecanoyl-CoA  (peroxisome)
   Genes: PAS_chr2-2_0267

9597. peroxisomal acyl-CoA thioesterase (PTE7x_no_1_fwd)
   H2O + Tetradecanoyl-CoA -> CoA + H+ + tetradecanoate  (peroxisome)
   Genes: PAS_chr2-1_0545

9598. fatty-acid--CoA ligase (tetradecanoate), peroxisomal (FACOAL140p_no_1_fwd)
   CoA + ATP + tetradecanoate -> Diphosphate + AMP + Tetradecanoyl-CoA  (peroxisome)
   Genes: PAS_chr4_0352

9599. acyl-CpA oxidase (tetradecanoyl-CoA), peroxisomal (ACOAO6p_no_1_fwd)
   Oxygen + Tetradecanoyl-CoA -> H2O2 + trans-Tetradec-2-enoyl-CoA  (peroxisome)
   Genes: PAS_chr1-4_0538

9600. 3-hydroxyacyl-CoA dehydratase (3-hydroxytetradecanoyl-CoA), peroxisomal (ECOAH6p_no_1_rvs)
   H2O + trans-Tetradec-2-enoyl-CoA -> (S)-3-Hydroxytetradecanoyl-CoA  (peroxisome)
   Genes: PAS_chr2-1_0776

9601. 3-hydroxyacyl-CoA dehydratase (3-hydroxytetradecanoyl-CoA), peroxisomal (ECOAH6p_no_1_fwd)
   (S)-3-Hydroxytetradecanoyl-CoA -> H2O + trans-Tetradec-2-enoyl-CoA  (peroxisome)
   Genes: PAS_chr2-1_0776

9602. 3-hydroxyacyl-CoA dehydratase (3-hydroxytetradecanoyl-CoA), peroxisomal (ECOAH6p_no_2_rvs)
   H2O + trans-Tetradec-2-enoyl-CoA -> (S)-3-Hydroxytetradecanoyl-CoA  (peroxisome)
   Genes: PAS_chr4_0338

9603. 3-hydroxyacyl-CoA dehydratase (3-hydroxytetradecanoyl-CoA), peroxisomal (ECOAH6p_no_2_fwd)
   (S)-3-Hydroxytetradecanoyl-CoA -> H2O + trans-Tetradec-2-enoyl-CoA  (peroxisome)
   Genes: PAS_chr4_0338

9604. 3-Hydroxyacyl-CoA dehydrogenase (3-oxotetradecanoyl-CoA), peroxisomal (HACD6p_no_1_rvs)
   NAD+ + (S)-3-Hydroxytetradecanoyl-CoA -> H+ + NADH + 3-Oxotetradecanoyl-CoA  (peroxisome)
   Genes: PAS_chr4_0368

9605. acetyl-CoA C-acetyltransferase (dodecanoyl), peroxisomal (ACACT6p_no_1_fwd)
   CoA + 3-Oxotetradecanoyl-CoA -> Acetyl-CoA + Dodecanoyl-CoA  (peroxisome)
   Genes: PAS_chr2-2_0267

9606. peroxisomal acyl-CoA thioesterase (PTE11x_no_1_fwd)
   H2O + Dodecanoyl-CoA -> CoA + H+ + Dodecanoate  (peroxisome)
   Genes: PAS_chr2-1_0545

9607. fatty-acid--CoA ligase (dodecanoate), peroxisomal (FACOAL120p_no_1_fwd)
   CoA + ATP + Dodecanoate -> Diphosphate + AMP + Dodecanoyl-CoA  (peroxisome)
   Genes: PAS_chr4_0352

9608. acyl-CoA oxidase (dodecanoyl-CoA), peroxisomal (ACOAO5p_no_1_fwd)
   Oxygen + Dodecanoyl-CoA -> H2O2 + trans-Dodec-2-enoyl-CoA  (peroxisome)
   Genes: PAS_chr1-4_0538

9609. 3-hydroxyacyl-CoA dehydratase (3-hydroxydodecanoyl-CoA), peroxisomal (ECOAH5p_no_1_rvs)
   H2O + trans-Dodec-2-enoyl-CoA -> (S)-3-Hydroxydodecanoyl-CoA  (peroxisome)
   Genes: PAS_chr2-1_0776

9610. 3-hydroxyacyl-CoA dehydratase (3-hydroxydodecanoyl-CoA), peroxisomal (ECOAH5p_no_1_fwd)
   (S)-3-Hydroxydodecanoyl-CoA -> H2O + trans-Dodec-2-enoyl-CoA  (peroxisome)
   Genes: PAS_chr2-1_0776

9611. 3-hydroxyacyl-CoA dehydratase (3-hydroxydodecanoyl-CoA), peroxisomal (ECOAH5p_no_2_rvs)
   H2O + trans-Dodec-2-enoyl-CoA -> (S)-3-Hydroxydodecanoyl-CoA  (peroxisome)
   Genes: PAS_chr4_0338

9612. 3-hydroxyacyl-CoA dehydratase (3-hydroxydodecanoyl-CoA), peroxisomal (ECOAH5p_no_2_fwd)
   (S)-3-Hydroxydodecanoyl-CoA -> H2O + trans-Dodec-2-enoyl-CoA  (peroxisome)
   Genes: PAS_chr4_0338

9613. 3-hydroxyacyl-CoA dehydrogenase (3-oxodecanoyl-CoA), peroxisomal (HACD5p_no_1_rvs)
   NAD+ + (S)-3-Hydroxydodecanoyl-CoA -> H+ + NADH + 3-Oxododecanoyl-CoA  (peroxisome)
   Genes: PAS_chr4_0368

9614. acetyl-CoA C-acyltransferase (decanoyl-CoA), peroxisomal (ACACT5p_no_1_fwd)
   CoA + 3-Oxododecanoyl-CoA -> Acetyl-CoA + Decanoyl-CoA  (peroxisome)
   Genes: PAS_chr2-2_0267

9615. peroxisomal acyl-CoA thioesterase (PTE10x_no_1_fwd)
   H2O + Decanoyl-CoA -> CoA + H+ + Decanoate  (peroxisome)
   Genes: PAS_chr2-1_0545

9616. fatty-acid--CoA ligase (decanoate), peroxisomal (FACOAL100p_no_1_fwd)
   CoA + ATP + Decanoate -> Diphosphate + AMP + Decanoyl-CoA  (peroxisome)
   Genes: PAS_chr4_0352

9617. acyl-CoA oxidase (decanoyl-CoA), peroxisomal (ACOAO4p_no_1_fwd)
   Oxygen + Decanoyl-CoA -> H2O2 + trans-Dec-2-enoyl-CoA  (peroxisome)
   Genes: PAS_chr1-4_0538

9618. 3-hydroxyacyl-CoA dehydratase (3-hydroxydecanoyl-CoA), peroxisomal (ECOAH4p_no_1_rvs)
   H2O + trans-Dec-2-enoyl-CoA -> (S)-3-Hydroxydecanoyl-CoA  (peroxisome)
   Genes: PAS_chr2-1_0776

9619. 3-hydroxyacyl-CoA dehydratase (3-hydroxydecanoyl-CoA), peroxisomal (ECOAH4p_no_1_fwd)
   (S)-3-Hydroxydecanoyl-CoA -> H2O + trans-Dec-2-enoyl-CoA  (peroxisome)
   Genes: PAS_chr2-1_0776

9620. 3-hydroxyacyl-CoA dehydratase (3-hydroxydecanoyl-CoA), peroxisomal (ECOAH4p_no_2_rvs)
   H2O + trans-Dec-2-enoyl-CoA -> (S)-3-Hydroxydecanoyl-CoA  (peroxisome)
   Genes: PAS_chr4_0338

9621. 3-hydroxyacyl-CoA dehydratase (3-hydroxydecanoyl-CoA), peroxisomal (ECOAH4p_no_2_fwd)
   (S)-3-Hydroxydecanoyl-CoA -> H2O + trans-Dec-2-enoyl-CoA  (peroxisome)
   Genes: PAS_chr4_0338

9622. 3-hydroxyacyl-CoA dehydrogenase (3-oxodecanoyl-CoA), peroxisomal (HACD4p_no_1_rvs)
   NAD+ + (S)-3-Hydroxydecanoyl-CoA -> H+ + NADH + 3-Oxodecanoyl-CoA  (peroxisome)
   Genes: PAS_chr4_0368

9623. acetyl-CoA C-acetyltransferase (octanoyl-CoA), peroxisomal (ACACT4p_no_1_fwd)
   CoA + 3-Oxodecanoyl-CoA -> Acetyl-CoA + Octanoyl-CoA  (peroxisome)
   Genes: PAS_chr2-2_0267

9624. peroxisomal acyl-CoA thioesterase (PTE9x_no_1_fwd)
   H2O + Octanoyl-CoA -> CoA + H+ + octanoate  (peroxisome)
   Genes: PAS_chr2-1_0545

9625. fatty-acid--CoA ligase (octanoate), peroxisomal (FACOAL80p_no_1_fwd)
   CoA + ATP + octanoate -> Diphosphate + AMP + Octanoyl-CoA  (peroxisome)
   Genes: PAS_chr4_0352

9626. Octanoyl-CoA:oxygen 2-oxidoreductase (ACOAO08p_no_1_fwd)
   Oxygen + Octanoyl-CoA -> H2O2 + trans-Oct-2-enoyl-CoA  (peroxisome)
   Genes: PAS_chr1-4_0538

9627. 3-hydroxyacyl-CoA dehydratase (3-hydroxyoctanoyl-CoA) (ECOAH3x_no_1_fwd)
   H2O + trans-Oct-2-enoyl-CoA -> (S)-Hydroxyoctanoyl-CoA  (peroxisome)
   Genes: PAS_chr2-1_0776

9628. 3-hydroxyacyl-CoA dehydrogenase (3-oxooctanoyl-CoA) (HACD3x_no_1_fwd)
   NAD+ + (S)-Hydroxyoctanoyl-CoA -> H+ + NADH + 3-Oxooctanoyl-CoA  (peroxisome)
   Genes: PAS_chr4_0368

9629. acetyl-CoA C-acyltransferase (hexanoyl-CoA) (r) (ACACT3rx_no_1_fwd)
   CoA + 3-Oxooctanoyl-CoA -> Acetyl-CoA + Hexanoyl-CoA  (peroxisome)
   Genes: PAS_chr2-1_0776

9630. Hexanoyl-CoA:(acceptor) 2,3-oxidoreductase (ACOAO06p_no_1_fwd)
   Oxygen + Hexanoyl-CoA -> H2O2 + trans-Hex-2-enoyl-CoA  (peroxisome)
   Genes: PAS_chr1-4_0538

9631. 3-hydroxyacyl-CoA dehydratase (3-hydroxyhexanoyl-CoA) (ECOAH2p_no_1_fwd)
   H2O + trans-Hex-2-enoyl-CoA -> (S)-Hydroxyhexanoyl-CoA  (peroxisome)
   Genes: PAS_chr2-1_0776

9632. 3-hydroxyacyl-CoA dehydrogenase (3-oxohexanoyl-CoA) (HACD2x_no_1_fwd)
   NAD+ + (S)-Hydroxyhexanoyl-CoA -> H+ + NADH + 3-Oxohexanoyl-CoA  (peroxisome)
   Genes: PAS_chr4_0368

9633. acetyl-CoA C-acyltransferase (butanoyl-CoA) (r) (ACACT2rx_no_1_fwd)
   CoA + 3-Oxohexanoyl-CoA -> Acetyl-CoA + Butanoyl-CoA  (peroxisome)
   Genes: PAS_chr2-2_0267

9634. Butanoyl-CoA:oxygen 2-oxidoreductase (ACOAO04p_no_1_fwd)
   Oxygen + Butanoyl-CoA -> H2O2 + Crotonoyl-CoA  (peroxisome)
   Genes: PAS_chr1-4_0538

9635. 3-hydroxyacyl-CoA dehydratase (3-hydroxybutanoyl-CoA) (perioxisome) (ECOAH1x_no_1_fwd)
   H2O + Crotonoyl-CoA -> (S)-3-Hydroxybutanoyl-CoA  (peroxisome)
   Genes: PAS_chr2-1_0776

9636. 3-hydroxyacyl-CoA dehydrogenase (acetoacetyl-CoA) (peroxisome) (HACD1x_no_1_fwd)
   NAD+ + (S)-3-Hydroxybutanoyl-CoA -> Acetoacetyl-CoA + H+ + NADH  (peroxisome)
   Genes: PAS_chr4_0368

9637. 3-hydroxyacyl-CoA dehydrogenase (acetoacetyl-CoA) (peroxisome) (HACD1x_no_2_fwd)
   NAD+ + (S)-3-Hydroxybutanoyl-CoA -> Acetoacetyl-CoA + H+ + NADH  (peroxisome)
   Genes: PAS_chr4_0988

9638. 3-hydroxyacyl-CoA dehydratase (3-hydroxybutanoyl-CoA) (perioxisome) (ECOAH1x_no_2_fwd)
   H2O + Crotonoyl-CoA -> (S)-3-Hydroxybutanoyl-CoA  (peroxisome)
   Genes: PAS_chr4_0338